Organism: Saccharomyces cerevisiae S288C
Source: YMDB

Reactions of these enzymes among the pathway's metabolites:
1. PA(15:1(11Z)/16:1(11Z)) + Hydrogen Ion + Cytidine triphosphate => Pyrophosphate + CDP-DG(15:1(11Z)/16:1(11Z)); enzyme: Phosphatidate cytidylyltransferase (CDS1), Phosphatidate cytidylyltransferase, mitochondrial (TAM41)
2. CDP-DG(15:1(11Z)/16:1(11Z)) + Glycerol 3-phosphate => PGP(15:1(11Z)/16:1(11Z)) + Hydrogen Ion + Cytidine monophosphate; enzyme: CDP-diacylglycerol--glycerol-3-phosphate 3-phosphatidyltransferase (PGS1)
3. PGP(15:1(11Z)/16:1(11Z)) + Water => Phosphate + PG(15:1(11Z)/16:1(11Z)); enzyme: Phosphatidylglycerophosphatase GEP4, mitochondrial (GEP4)
4. PG(15:1(11Z)/16:1(11Z)) + CDP-DG(18:0/23:1(11Z)) => Cytidine monophosphate + Hydrogen Ion + CL(15:1(11Z)/16:1(11Z)/18:0/23:1(11Z)); enzyme: Cardiolipin synthase (CRD1)
5. CL(15:1(11Z)/16:1(11Z)/18:0/23:1(11Z)) => 1-MLCL(0:0/16:0/16:0/16:0); enzyme: Cld1p (N1P9W4)
6. 2-MLCL(16:0/16:0/16:0/0:0) => CL(15:1(11Z)/16:1(11Z)/18:0/23:1(11Z)); enzyme: Taz1p (N1NWI7)

Proteins:
Probable 1-acyl-sn-glycerol-3-phosphate acyltransferase (SLC1, YDL052C, P33333); Glycerol-3-phosphate O-acyltransferase 1 (GPT1, YBL011W, P32784); Glycerol-3-phosphate O-acyltransferase 2 (GPT2, YKR067W, P36148); Lysophospholipid acyltransferase (ALE1, YOR175C, Q08548); CDP-diacylglycerol--glycerol-3-phosphate 3-phosphatidyltransferase (PGS1, YCL004W, P25578); Phosphatidate cytidylyltransferase (CDS1, YBR029C, P38221); Cardiolipin synthase (CRD1, YDL142C, Q07560); Lipase 5 (TGL5, YOR081C, Q12043); Lipase 4 (TGL4, YKR089C, P36165); Phosphatidylglycerophosphatase GEP4, mitochondrial (GEP4, YHR100C, P38812); Taz1p (N1NWI7); Cld1p (N1P9W4); Mitochondrial distribution and morphology protein 35 (MDM35, YKL053C-A, O60200); Mitochondrial distribution and morphology protein 10 (MDM10, YAL010C, P18409); Maintenance of mitochondrial morphology protein 1 (MMM1, YLL006W, P41800); Mitochondrial distribution and morphology protein 34 (MDM34, YGL219C, P53083); Phosphatidate cytidylyltransferase, mitochondrial (TAM41, YGR046W, P53230); Protein UPS1, mitochondrial (UPS1, YLR193C, Q05776); Lysophosphatidic acid:oleoyl-CoA acyltransferase 1 (LOA1, YPR139C, Q06508); Mitochondrial distribution and morphology protein 12 (MDM12, YOL009C, Q92328)

Metabolites:
Coenzyme A; Glycerol 3-phosphate; Pyrophosphate; LPA(16:0/0:0); Cytidine triphosphate; Palmityl-CoA; Dihydroxyacetone phosphate; Cytidine monophosphate; NADPH; NADP; hexadec-2-enoyl-CoA; palmitoyl-CoA; hydron; water; phosphate; PA(16:0/16:1(9Z)); CL(15:1(11Z)/16:1(11Z)/18:0/23:1(11Z)); 1-MLCL(0:0/16:0/16:0/16:0); 2-MLCL(16:0/16:0/16:0/0:0); CDP-DG(15:1(11Z)/16:1(11Z)); CDP-DG(18:0/23:1(11Z)); PA(15:1(11Z)/16:1(11Z)); PGP(15:1(11Z)/16:1(11Z)); PG(15:1(11Z)/16:1(11Z)); Glycerone phosphate

Pathway: Cardiolipin Biosynthesis CL(15:1(11Z)/16:1(11Z)/18:0/23:1(11Z)) (PW012056)